Metabolic pathways - Pseudomonas yamanorum (part 4 of 11)
KEGG pathway pym01100
Organism: Pseudomonas yamanorum (Prokaryotes > Bacteria > other Gammaproteobacteria > Pseudomonas)
Genes are placed on KEGG's reference pathway by orthology. The organism may not use every step.

Pyrimidine deoxyribonucleotide biosynthesis, UDP => dTTP (module M00938, complete in this genome):
Step 5: dTMP <=> dTDP. ATP + dTMP <=> ADP + dTDP (R02094, EC 2.7.4.9). Catalysed by dTMP kinase: AK972_1375.
Step 6: dTDP <=> dTTP. ATP + dTDP <=> ADP + dTTP (R02093, EC 2.7.4.6). Catalysed by nucleoside-diphosphate kinase: AK972_4853.

Adenine ribonucleotide degradation, AMP => Urate (module M00958, complete in this genome):
Step 1: AMP <=> IMP. Reaction R00181. No gene is listed for this step.
Step 2: IMP <=> Inosine. IMP + H2O <=> Inosine + Orthophosphate (R01126, EC 3.1.3.5, 3.1.3.-). Catalysed by 5'-nucleotidase: AK972_4116; 5'/3'-nucleotidase: AK972_4692; GMP/IMP 5'-nucleotidase: AK972_5667.
Step 3: From the substrate of step 1: AMP <=> Adenosine. AMP + H2O <=> Adenosine + Orthophosphate (R00183, EC 3.1.3.5). Catalysed by 5'-nucleotidase: AK972_4116; 5'/3'-nucleotidase: AK972_4692.
Step 4: Adenosine <=> Inosine. Adenosine + H2O <=> Inosine + Ammonia (R01560, EC 3.5.4.4). Catalysed by purine-nucleoside/S-methyl-5'-thioadenosine phosphorylase / adenosine deaminase: AK972_0630, AK972_5073.
Step 5: Inosine <=> Hypoxanthine. Inosine + Orthophosphate <=> Hypoxanthine + alpha-D-Ribose 1-phosphate (R01863, EC 2.4.2.1). Catalysed by purine-nucleoside/S-methyl-5'-thioadenosine phosphorylase / adenosine deaminase: AK972_0630, AK972_5073; purine/pyrimidine-nucleoside phosphorylase: AK972_1686.
Step 6: Hypoxanthine <=> Xanthine. Hypoxanthine + NAD+ + H2O <=> Xanthine + NADH + H+ (R01768, EC 1.17.1.4). Catalysed by xanthine dehydrogenase YagR molybdenum-binding subunit: AK972_0577; xanthine dehydrogenase YagS FAD-binding subunit: AK972_0576; xanthine dehydrogenase small subunit: AK972_4296; xanthine dehydrogenase large subunit: AK972_4297; xanthine dehydrogenase YagT iron-sulfur-binding subunit: AK972_0575.
Step 7: Xanthine <=> Urate. Xanthine + NAD+ + H2O <=> Urate + NADH + H+ (R02103, EC 1.17.1.4). Catalysed by xanthine dehydrogenase YagR molybdenum-binding subunit: AK972_0577; xanthine dehydrogenase YagS FAD-binding subunit: AK972_0576; xanthine dehydrogenase small subunit: AK972_4296; xanthine dehydrogenase large subunit: AK972_4297; xanthine dehydrogenase YagT iron-sulfur-binding subunit: AK972_0575.

Guanine ribonucleotide biosynthesis, IMP => GDP,GTP (module M00050, complete in this genome):
Step 1: IMP <=> Xanthosine 5'-phosphate. IMP + NAD+ + H2O <=> Xanthosine 5'-phosphate + NADH + H+ (R01130, EC 1.1.1.205). Catalysed by IMP dehydrogenase: AK972_4834.
Step 2: Xanthosine 5'-phosphate <=> GMP. ATP + Xanthosine 5'-phosphate + Ammonia <=> AMP + Diphosphate + GMP (R01230, EC 6.3.5.2). Catalysed by GMP synthase (glutamine-hydrolysing): AK972_4833. Alternatively: ATP + Xanthosine 5'-phosphate + L-Glutamine + H2O <=> AMP + Diphosphate + GMP + L-Glutamate (R01231, EC 6.3.5.2). Catalysed by GMP synthase (glutamine-hydrolysing): AK972_4833.
Step 3: GMP <=> GDP. ATP + GMP <=> ADP + GDP (R00332, EC 2.7.4.8). Catalysed by guanylate kinase: AK972_6083.
Step 4: GDP <=> GTP. ATP + GDP <=> ADP + GTP (R00330, EC 2.7.4.6). Catalysed by nucleoside-diphosphate kinase: AK972_4853.

Pyrimidine ribonucleotide biosynthesis, UMP => UDP/UTP,CDP/CTP (module M00052, complete in this genome):
Step 1: UMP <=> UDP. ATP + UMP <=> ADP + UDP (R00158, EC 2.7.4.22). Catalysed by uridylate kinase: AK972_4720.
Step 2: UDP <=> UTP. ATP + UDP <=> ADP + UTP (R00156, EC 2.7.4.6). Catalysed by nucleoside-diphosphate kinase: AK972_4853.
Step 3: UTP <=> CTP. ATP + UTP + Ammonia <=> ADP + Orthophosphate + CTP (R00571, EC 6.3.4.2). Catalysed by CTP synthase: AK972_4703. Alternatively: ATP + UTP + L-Glutamine + H2O <=> ADP + Orthophosphate + CTP + L-Glutamate (R00573, EC 6.3.4.2). Catalysed by CTP synthase: AK972_4703.
Step 4: CTP <=> CDP. ATP + CDP <=> ADP + CTP (R00570, EC 2.7.4.6). Catalysed by nucleoside-diphosphate kinase: AK972_4853.

Tyrosine degradation, tyrosine => homogentisate (module M00044, complete in this genome):
Step 1: L-Tyrosine <=> 3-(4-Hydroxyphenyl)pyruvate. L-Tyrosine + 2-Oxoglutarate <=> 3-(4-Hydroxyphenyl)pyruvate + L-Glutamate (R00734, EC 2.6.1.1, 2.6.1.57, 2.6.1.9). Catalysed by aspartate aminotransferase: AK972_3217, AK972_3728, AK972_3973; aspartate aminotransferase: AK972_1457; histidinol-phosphate aminotransferase: AK972_0744, AK972_4168; aromatic-amino-acid transaminase: AK972_3891.
Step 2: 3-(4-Hydroxyphenyl)pyruvate <=> Homogentisate. 3-(4-Hydroxyphenyl)pyruvate + Oxygen <=> Homogentisate + CO2 (R02521, EC 1.13.11.27). Catalysed by 4-hydroxyphenylpyruvate dioxygenase: AK972_3016.
Step 3: Homogentisate <=> 4-Maleylacetoacetate. Homogentisate + Oxygen <=> 4-Maleylacetoacetate (R02519, EC 1.13.11.5). Catalysed by homogentisate 1,2-dioxygenase: AK972_4975.
Step 4: 4-Maleylacetoacetate <=> 4-Fumarylacetoacetate (R03181, EC 5.2.1.2). Catalysed by maleylacetoacetate isomerase: AK972_4973.
Step 5: 4-Fumarylacetoacetate <=> Acetoacetate + Fumarate. Acetoacetate + Fumarate <=> 4-Fumarylacetoacetate + H2O (R01364, EC 3.7.1.2). Catalysed by fumarylacetoacetase: AK972_4974.

Histidine degradation, histidine => N-formiminoglutamate => glutamate (module M00045, complete in this genome):
Step 1: L-Histidine <=> Urocanate. L-Histidine <=> Urocanate + Ammonia (R01168, EC 4.3.1.3). Catalysed by histidine ammonia-lyase: AK972_1218, AK972_5486, AK972_5552, AK972_5553.
Step 2: Urocanate <=> 4-Imidazolone-5-propanoate. 4-Imidazolone-5-propanoate <=> Urocanate + H2O (R02914, EC 4.2.1.49). Catalysed by urocanate hydratase: AK972_5558.
Step 3: 4-Imidazolone-5-propanoate <=> N-Formimino-L-glutamate. 4-Imidazolone-5-propanoate + H2O <=> N-Formimino-L-glutamate (R02288, EC 3.5.2.7). Catalysed by imidazolonepropionase: AK972_5550.
Step 4: N-Formimino-L-glutamate <=> N-Formyl-L-glutamate. N-Formimino-L-glutamate + H2O <=> N-Formyl-L-glutamate + Ammonia (R02286, EC 3.5.3.13). Catalysed by formimidoylglutamate deiminase: AK972_5562.
Step 5: N-Formyl-L-glutamate <=> L-Glutamate. N-Formyl-L-glutamate + H2O <=> Formate + L-Glutamate (R00525, EC 3.5.1.68). Catalysed by N-formylglutamate deformylase: AK972_5549.

NAD biosynthesis, aspartate => quinolinate => NAD (module M00115, complete in this genome):
Step 1: L-Aspartate <=> Iminoaspartate. L-Aspartate + Oxygen <=> Iminoaspartate + Hydrogen peroxide (R00481, EC 1.4.3.16). Catalysed by L-aspartate oxidase: AK972_4523.
Step 2: Iminoaspartate <=> Quinolinate. Quinolinate + 2 H2O + Orthophosphate <=> Iminoaspartate + Glycerone phosphate (R04292, EC 2.5.1.72). Catalysed by quinolinate synthase: AK972_1133.
Step 3: Quinolinate <=> Nicotinate D-ribonucleotide. Nicotinate D-ribonucleotide + Diphosphate + CO2 <=> Quinolinate + 5-Phospho-alpha-D-ribose 1-diphosphate (R03348, EC 2.4.2.19). Catalysed by nicotinate-nucleotide pyrophosphorylase (carboxylating): AK972_0646.
Step 4: Nicotinate D-ribonucleotide <=> Deamino-NAD+. ATP + Nicotinate D-ribonucleotide <=> Diphosphate + Deamino-NAD+ (R03005, EC 2.7.7.18). Catalysed by nicotinate-nucleotide adenylyltransferase: AK972_0500.
Step 5: Deamino-NAD+ <=> NAD+. ATP + Deamino-NAD+ + Ammonia <=> AMP + Diphosphate + NAD+ (R00189, EC 6.3.1.5). Catalysed by NAD+ synthase: AK972_2341, AK972_5375.

Biotin biosynthesis, pimeloyl-ACP/CoA => biotin (module M00123, complete in this genome):
Step 1: Pimeloyl-[acyl-carrier protein] <=> 8-Amino-7-oxononanoate. Pimeloyl-[acyl-carrier protein] + L-Alanine <=> 8-Amino-7-oxononanoate + Acyl-carrier protein + CO2 (R10124, EC 2.3.1.47). Catalysed by 8-amino-7-oxononanoate synthase: AK972_0313.
Step 2: New starting compound: Pimeloyl-CoA <=> 8-Amino-7-oxononanoate. Pimeloyl-CoA + L-Alanine <=> 8-Amino-7-oxononanoate + CoA + CO2 (R03210, EC 2.3.1.47). Catalysed by 8-amino-7-oxononanoate synthase: AK972_0313.
Step 3: 8-Amino-7-oxononanoate <=> 7,8-Diaminononanoate. S-Adenosyl-L-methionine + 8-Amino-7-oxononanoate <=> S-Adenosyl-4-methylthio-2-oxobutanoate + 7,8-Diaminononanoate (R03231, EC 2.6.1.62). Catalysed by adenosylmethionine---8-amino-7-oxononanoate aminotransferase: AK972_0203.
Step 4: 7,8-Diaminononanoate <=> Dethiobiotin. ATP + 7,8-Diaminononanoate + CO2 <=> ADP + Orthophosphate + Dethiobiotin (R03182, EC 6.3.3.3). Catalysed by dethiobiotin synthetase: AK972_0316.
Step 5: Dethiobiotin <=> Biotin. Dethiobiotin + Sulfur donor + 2 S-Adenosyl-L-methionine + 2 e- + 2 H+ <=> Biotin + 2 L-Methionine + 2 5'-Deoxyadenosine (R01078, EC 2.8.1.6). Catalysed by biotin synthase: AK972_0312.

Homoprotocatechuate degradation, homoprotocatechuate => 2-oxohept-3-enedioate (module M00533, complete in this genome):
Step 1: 3,4-Dihydroxyphenylacetate <=> 2-Hydroxy-5-carboxymethylmuconate semialdehyde. 3,4-Dihydroxyphenylacetate + Oxygen <=> 2-Hydroxy-5-carboxymethylmuconate semialdehyde (R03303, EC 1.13.11.15). Catalysed by 3,4-dihydroxyphenylacetate 2,3-dioxygenase: AK972_3751.
Step 2: 2-Hydroxy-5-carboxymethylmuconate semialdehyde <=> 5-Carboxymethyl-2-hydroxymuconate. 2-Hydroxy-5-carboxymethylmuconate semialdehyde + NAD+ + H2O <=> 5-Carboxymethyl-2-hydroxymuconate + NADH + H+ (R04418, EC 1.2.1.60). Catalysed by 5-carboxymethyl-2-hydroxymuconic-semialdehyde dehydrogenase: AK972_3750.
Step 3: 5-Carboxymethyl-2-hydroxymuconate <=> 5-Carboxy-2-oxohept-3-enedioate (R04379, EC 5.3.3.10). Catalysed by 5-carboxymethyl-2-hydroxymuconate isomerase: AK972_3752, AK972_4478.
Step 4: 5-Carboxy-2-oxohept-3-enedioate <=> 2-Hydroxyhepta-2,4-dienedioate. 5-Carboxy-2-oxohept-3-enedioate <=> 2-Hydroxyhepta-2,4-dienedioate + CO2 (R04380, EC 4.1.1.68). Catalysed by 5-oxopent-3-ene-1,2,5-tricarboxylate decarboxylase / 2-hydroxyhepta-2,4-diene-1,7-dioate isomerase: AK972_3748, AK972_3749.
Step 5: 2-Hydroxyhepta-2,4-dienedioate <=> 2-Oxohept-3-enedioate. 2-Oxohept-3-enedioate <=> 2-Hydroxyhepta-2,4-dienedioate (R04134, EC 5.3.3.-). Catalysed by 5-oxopent-3-ene-1,2,5-tricarboxylate decarboxylase / 2-hydroxyhepta-2,4-diene-1,7-dioate isomerase: AK972_3748, AK972_3749.

Galactonate degradation, De Ley-Doudoroff pathway, galactonate => glycerate-3P (module M00552, complete in this genome):
Step 1: D-Galactonate <=> 2-Dehydro-3-deoxy-D-galactonate. D-Galactonate <=> 2-Dehydro-3-deoxy-D-galactonate + H2O (R03033, EC 4.2.1.6). Catalysed by galactonate dehydratase: AK972_2733, AK972_5899.
Step 2: 2-Dehydro-3-deoxy-D-galactonate <=> 2-Dehydro-3-deoxy-6-phospho-D-galactonate. ATP + 2-Dehydro-3-deoxy-D-galactonate <=> ADP + 2-Dehydro-3-deoxy-6-phospho-D-galactonate (R03387, EC 2.7.1.58). Catalysed by 2-dehydro-3-deoxygalactonokinase: AK972_5901.
Step 3: 2-Dehydro-3-deoxy-6-phospho-D-galactonate <=> D-Glyceraldehyde 3-phosphate. 2-Dehydro-3-deoxy-6-phospho-D-galactonate <=> Pyruvate + D-Glyceraldehyde 3-phosphate (R01064, EC 4.1.2.21). Catalysed by 2-dehydro-3-deoxyphosphogalactonate aldolase: AK972_5900.
Step 4: D-Glyceraldehyde 3-phosphate <=> 3-Phospho-D-glyceroyl phosphate. Reaction R01061 (AK972_1059, AK972_4230), as in step 5 of module M00003.
Step 5: 3-Phospho-D-glyceroyl phosphate <=> 3-Phospho-D-glycerate. Reaction R01512 (AK972_0228), as in step 4 of module M00003.

Arginine succinyltransferase pathway, arginine => glutamate (module M00879, complete in this genome):
Step 1: L-Arginine <=> N2-Succinyl-L-arginine. Succinyl-CoA + L-Arginine <=> CoA + N2-Succinyl-L-arginine (R00832, EC 2.3.1.109). Catalysed by arginine N-succinyltransferase: AK972_1295, AK972_1296.
Step 2: N2-Succinyl-L-arginine <=> N2-Succinyl-L-ornithine. N2-Succinyl-L-arginine + 2 H2O <=> N2-Succinyl-L-ornithine + CO2 + 2 Ammonia (R04189, EC 3.5.3.23). Catalysed by succinylarginine dihydrolase: AK972_1298.
Step 3: N2-Succinyl-L-ornithine <=> N-Succinyl-L-glutamate 5-semialdehyde. N2-Succinyl-L-ornithine + 2-Oxoglutarate <=> N-Succinyl-L-glutamate 5-semialdehyde + L-Glutamate (R04217, EC 2.6.1.81). Catalysed by succinylornithine aminotransferase: AK972_1294.
Step 4: N-Succinyl-L-glutamate 5-semialdehyde <=> N-Succinyl-L-glutamate. N-Succinyl-L-glutamate 5-semialdehyde + NAD+ + H2O <=> N-Succinyl-L-glutamate + NADH + H+ (R05049, EC 1.2.1.71). Catalysed by succinylglutamic semialdehyde dehydrogenase: AK972_1297.
Step 5: N-Succinyl-L-glutamate <=> L-Glutamate. N-Succinyl-L-glutamate + H2O <=> L-Glutamate + Succinate (R00411, EC 3.5.1.96). Catalysed by succinylglutamate desuccinylase: AK972_1300.

Molybdenum cofactor biosynthesis, GTP => molybdenum cofactor (module M00880, complete in this genome):
Step 1: GTP <=> (8S)-3',8-Cyclo-7,8-dihydroguanosine 5'-triphosphate. GTP + S-Adenosyl-L-methionine + Reduced acceptor <=> (8S)-3',8-Cyclo-7,8-dihydroguanosine 5'-triphosphate + 5'-Deoxyadenosine + L-Methionine + Acceptor (R09394, EC 4.1.99.22). Catalysed by GTP 3',8-cyclase: AK972_1379.
Step 2: (8S)-3',8-Cyclo-7,8-dihydroguanosine 5'-triphosphate <=> Precursor Z. (8S)-3',8-Cyclo-7,8-dihydroguanosine 5'-triphosphate + H2O <=> Precursor Z + Diphosphate (R11372, EC 4.6.1.17). Catalysed by cyclic pyranopterin monophosphate synthase: AK972_0846.
Step 3: Precursor Z <=> Molybdopterin. Precursor Z + 2 Thiocarboxy-[sulfur-carrier protein] <=> Molybdopterin + 2 Sulfur-carrier protein (R09395, EC 2.8.1.12). Catalysed by molybdopterin synthase catalytic subunit: AK972_0848.
Step 4: Molybdopterin <=> Adenylated molybdopterin. ATP + Molybdopterin <=> Diphosphate + Adenylated molybdopterin (R09726, EC 2.7.7.75). Catalysed by molybdopterin adenylyltransferase: AK972_4063.
Step 5: Adenylated molybdopterin <=> Molybdoenzyme molybdenum cofactor. Adenylated molybdopterin + Molybdate <=> Molybdoenzyme molybdenum cofactor + AMP + H2O (R09735, EC 2.10.1.1). Catalysed by molybdopterin molybdotransferase: AK972_4062.

GABA (gamma-Aminobutyrate) shunt (module M00027, complete in this genome):
Step 1: L-Glutamate <=> 4-Aminobutanoate. L-Glutamate <=> 4-Aminobutanoate + CO2 (R00261, EC 4.1.1.15). Catalysed by glutamate decarboxylase: AK972_2717.
Step 2: 4-Aminobutanoate <=> Succinate semialdehyde. 4-Aminobutanoate + 2-Oxoglutarate <=> Succinate semialdehyde + L-Glutamate (R01648, EC 2.6.1.19). Catalysed by 4-aminobutyrate aminotransferase / (S)-3-amino-2-methylpropionate transaminase / 5-aminovalerate transaminase: AK972_0932; 5-aminovalerate/4-aminobutyrate aminotransferase: AK972_5758.
Step 3: Succinate semialdehyde <=> Succinate. Succinate semialdehyde + NAD+ + H2O <=> Succinate + NADH + H+ (R00713, EC 1.2.1.16, 1.2.1.24). Catalysed by succinate-semialdehyde dehydrogenase / glutarate-semialdehyde dehydrogenase: AK972_2520, AK972_5759; succinate-semialdehyde dehydrogenase: AK972_3894. Alternatively: Succinate semialdehyde + NADP+ + H2O <=> Succinate + NADPH + H+ (R00714, EC 1.2.1.16, 1.2.1.79). Catalysed by succinate-semialdehyde dehydrogenase / glutarate-semialdehyde dehydrogenase: AK972_2520, AK972_5759; succinate-semialdehyde dehydrogenase: AK972_3894.

Methionine degradation (module M00035, complete in this genome):
Step 1: L-Methionine <=> S-Adenosyl-L-methionine. Orthophosphate + Diphosphate + S-Adenosyl-L-methionine <=> ATP + L-Methionine + H2O (R00177, EC 2.5.1.6). Catalysed by S-adenosylmethionine synthetase: AK972_0224.
Step 2: S-Adenosyl-L-methionine <=> S-Adenosyl-L-homocysteine. S-Adenosyl-L-methionine + DNA cytosine <=> S-Adenosyl-L-homocysteine + 5-Methylcytosine in DNA (R04858, EC 2.1.1.37). Catalysed by DNA (cytosine-5)-methyltransferase 1: AK972_3145.
Step 3: S-Adenosyl-L-homocysteine <=> L-Homocysteine. S-Adenosyl-L-homocysteine + H2O <=> Adenosine + L-Homocysteine (R00192, EC 3.13.2.1). Catalysed by adenosylhomocysteinase: AK972_0211.
Step 4: L-Serine + L-Homocysteine <=> L-Cystathionine. L-Serine + L-Homocysteine <=> L-Cystathionine + H2O (R01290, EC 4.2.1.22). Catalysed by cystathionine beta-synthase: AK972_2579.

Adenine ribonucleotide biosynthesis, IMP => ADP,ATP (module M00049, complete in this genome):
Step 1: IMP <=> N6-(1,2-Dicarboxyethyl)-AMP. GTP + IMP + L-Aspartate <=> GDP + Orthophosphate + N6-(1,2-Dicarboxyethyl)-AMP (R01135, EC 6.3.4.4). Catalysed by adenylosuccinate synthase: AK972_5395.
Step 2: N6-(1,2-Dicarboxyethyl)-AMP <=> AMP. N6-(1,2-Dicarboxyethyl)-AMP <=> Fumarate + AMP (R01083, EC 4.3.2.2). Catalysed by adenylosuccinate lyase: AK972_3649.
Step 3: AMP <=> ADP. ATP + AMP <=> 2 ADP (R00127, EC 2.7.4.3). Catalysed by adenylate kinase: AK972_4750.
Step 4: ADP <=> ATP. ATP + NDP <=> ADP + Nucleoside triphosphate (R00331, EC 2.7.4.6). Catalysed by nucleoside-diphosphate kinase: AK972_4853.

CMP-KDO biosynthesis, ribulose-5P => CMP-KDO (module M00063, complete in this genome):
Step 1: D-Ribulose 5-phosphate <=> D-Arabinose 5-phosphate. D-Arabinose 5-phosphate <=> D-Ribulose 5-phosphate (R01530, EC 5.3.1.13). Catalysed by arabinose-5-phosphate isomerase: AK972_0734.
Step 2: D-Arabinose 5-phosphate <=> 3-Deoxy-D-manno-octulosonate 8-phosphate. 3-Deoxy-D-manno-octulosonate 8-phosphate + Orthophosphate <=> Phosphoenolpyruvate + D-Arabinose 5-phosphate + H2O (R03254, EC 2.5.1.55). Catalysed by 2-dehydro-3-deoxyphosphooctonate aldolase (KDO 8-P synthase): AK972_4702.
Step 3: 3-Deoxy-D-manno-octulosonate 8-phosphate <=> 3-Deoxy-D-manno-octulosonate. 3-Deoxy-D-manno-octulosonate 8-phosphate + H2O <=> 3-Deoxy-D-manno-octulosonate + Orthophosphate (R03350, EC 3.1.3.45). Catalysed by 3-deoxy-D-manno-octulosonate 8-phosphate phosphatase (KDO 8-P phosphatase): AK972_0733.
Step 4: 3-Deoxy-D-manno-octulosonate <=> CMP-3-deoxy-D-manno-octulosonate. CTP + 3-Deoxy-D-manno-octulosonate <=> Diphosphate + CMP-3-deoxy-D-manno-octulosonate (R03351, EC 2.7.7.38). Catalysed by 3-deoxy-manno-octulosonate cytidylyltransferase (CMP-KDO synthetase): AK972_1355.

Entner-Doudoroff pathway, glucose-6P => glyceraldehyde-3P + pyruvate (module M00008, complete in this genome):
Step 1: beta-D-Glucose 6-phosphate <=> D-Glucono-1,5-lactone 6-phosphate. Reaction R02736 (AK972_1192, AK972_2465), as in step 1 of module M00004.
Step 2: D-Glucono-1,5-lactone 6-phosphate <=> 6-Phospho-D-gluconate. Reaction R02035 (AK972_1193, AK972_3557), as in step 2 of module M00004.
Step 3: 6-Phospho-D-gluconate <=> 2-Dehydro-3-deoxy-6-phospho-D-gluconate. 6-Phospho-D-gluconate <=> 2-Dehydro-3-deoxy-6-phospho-D-gluconate + H2O (R02036, EC 4.2.1.12). Catalysed by phosphogluconate dehydratase: AK972_1060.
Step 4: 2-Dehydro-3-deoxy-6-phospho-D-gluconate <=> D-Glyceraldehyde 3-phosphate + Pyruvate (R05605, EC 4.1.2.14). Catalysed by 2-dehydro-3-deoxyphosphogluconate aldolase / (4S)-4-hydroxy-2-oxoglutarate aldolase: AK972_1194.

Assimilatory sulfate reduction, sulfate => H2S (module M00176, complete in this genome):
Step 1: Sulfate <=> Adenylyl sulfate. ATP + Sulfate <=> Diphosphate + Adenylyl sulfate (R00529, EC 2.7.7.4). Catalysed by bifunctional enzyme CysN/CysC: AK972_5005; sulfate adenylyltransferase subunit 2: AK972_5006.
Step 2: Adenylyl sulfate <=> 3'-Phosphoadenylyl sulfate. ATP + Adenylyl sulfate <=> ADP + 3'-Phosphoadenylyl sulfate (R00509, EC 2.7.1.25). Catalysed by bifunctional enzyme CysN/CysC: AK972_5005.
Step 3: 3'-Phosphoadenylyl sulfate <=> Sulfite. Thioredoxin + 3'-Phosphoadenylyl sulfate <=> Thioredoxin disulfide + Sulfite + Adenosine 3',5'-bisphosphate (R02021, EC 1.8.4.8). Catalysed by phosphoadenosine phosphosulfate reductase: AK972_4350.
Step 4: Sulfite <=> Hydrogen sulfide. Hydrogen sulfide + 3 NADP+ + 3 H2O <=> Sulfite + 3 NADPH + 3 H+ (R00858, EC 1.8.1.2). Catalysed by sulfite reductase (NADPH) flavoprotein alpha-component: AK972_0658; sulfite reductase (NADPH) hemoprotein beta-component: AK972_2426.

Glycine cleavage system (module M00621, complete in this genome):
Step 1: Glycine + Lipoylprotein <=> [Protein]-S8-aminomethyldihydrolipoyllysine + CO2 (R03425, EC 1.4.4.2). Catalysed by glycine cleavage system P protein (glycine dehydrogenase): AK972_1138.
Step 2: [Protein]-S8-aminomethyldihydrolipoyllysine + Tetrahydrofolate <=> Dihydrolipoylprotein + 5,10-Methylenetetrahydrofolate + Ammonia (R04125, EC 2.1.2.10). Catalysed by glycine cleavage system T protein (aminomethyltransferase): AK972_0054, AK972_1136.
Step 3: Dihydrolipoylprotein <=> Lipoylprotein. Dihydrolipoylprotein + NAD+ <=> Lipoylprotein + NADH + H+ (R03815, EC 1.8.1.4). Catalysed by dihydrolipoyl dehydrogenase: AK972_1581, AK972_1819.
Step 4: From the substrate of step 2: Glycine + Tetrahydrofolate <=> Ammonia + 5,10-Methylenetetrahydrofolate. Glycine + Tetrahydrofolate + NAD+ <=> 5,10-Methylenetetrahydrofolate + Ammonia + CO2 + NADH + H+ (R01221, EC 1.4.1.27). Catalysed by glycine cleavage system P protein (glycine dehydrogenase): AK972_1138; dihydrolipoyl dehydrogenase: AK972_1581, AK972_1819; glycine cleavage system T protein (aminomethyltransferase): AK972_0054, AK972_1136; glycine cleavage system H protein: AK972_0055, AK972_1139.

Catechol ortho-cleavage, catechol => 3-oxoadipate (module M00568, complete in this genome):
Step 1: Catechol <=> cis,cis-Muconate. Catechol + Oxygen <=> cis,cis-Muconate (R00817, EC 1.13.11.1). Catalysed by catechol 1,2-dioxygenase: AK972_5209.
Step 2: cis,cis-Muconate <=> (S)-5-Oxo-2,5-dihydrofuran-2-acetate (R06989, EC 5.5.1.1). Catalysed by muconate cycloisomerase: AK972_5211.
Step 3: (S)-5-Oxo-2,5-dihydrofuran-2-acetate <=> 2-Oxo-2,3-dihydrofuran-5-acetate (R06990, EC 5.3.3.4). Catalysed by muconolactone D-isomerase: AK972_5210.
Step 4: 2-Oxo-2,3-dihydrofuran-5-acetate <=> 3-Oxoadipate. 2-Oxo-2,3-dihydrofuran-5-acetate + H2O <=> 3-Oxoadipate (R02991, EC 3.1.1.24). Catalysed by 3-oxoadipate enol-lactonase: AK972_4415, AK972_4610.

Leucine biosynthesis, 2-oxoisovalerate => 2-oxoisocaproate (module M00432, complete in this genome):
Step 1: 3-Methyl-2-oxobutanoic acid + Acetyl-CoA <=> alpha-Isopropylmalate. alpha-Isopropylmalate + CoA <=> Acetyl-CoA + 3-Methyl-2-oxobutanoic acid + H2O (R01213, EC 2.3.3.13). Catalysed by 2-isopropylmalate synthase: AK972_4842.
Step 2: alpha-Isopropylmalate => (2R,3S)-3-Isopropylmalate. alpha-Isopropylmalate <=> 2-Isopropylmaleate + H2O (R03968, EC 4.2.1.33). Catalysed by 3-isopropylmalate/(R)-2-methylmalate dehydratase large subunit: AK972_1717, AK972_3874; 3-isopropylmalate/(R)-2-methylmalate dehydratase small subunit: AK972_1718, AK972_3873. Then: (2R,3S)-3-Isopropylmalate <=> 2-Isopropylmaleate + H2O (R04001, EC 4.2.1.33). Catalysed by 3-isopropylmalate/(R)-2-methylmalate dehydratase large subunit: AK972_1717, AK972_3874; 3-isopropylmalate/(R)-2-methylmalate dehydratase small subunit: AK972_1718, AK972_3873.
Step 3: (2R,3S)-3-Isopropylmalate <=> 4-Methyl-2-oxopentanoate. (2R,3S)-3-Isopropylmalate + NAD+ <=> (2S)-2-Isopropyl-3-oxosuccinate + NADH + H+ (R04426, EC 1.1.1.85). Catalysed by 3-isopropylmalate dehydrogenase: AK972_3871. Then: 4-Methyl-2-oxopentanoate + CO2 <=> (2S)-2-Isopropyl-3-oxosuccinate (R01652). Non-enzymatic.

Fatty acid biosynthesis, initiation (module M00082, complete in this genome):
Step 1: Acetyl-CoA <=> Malonyl-CoA. ATP + Acetyl-CoA + HCO3- <=> ADP + Orthophosphate + Malonyl-CoA (R00742, EC 6.4.1.2). Catalysed by acetyl-CoA carboxylase, biotin carboxylase subunit: AK972_5293; acetyl-CoA carboxylase carboxyl transferase subunit alpha: AK972_4706; acetyl-CoA carboxylase carboxyl transferase subunit beta: AK972_3865; acetyl-CoA carboxylase biotin carboxyl carrier protein: AK972_5292.
Step 2: Malonyl-CoA <=> Malonyl-[acyl-carrier protein]. Malonyl-CoA + Acyl-carrier protein <=> CoA + Malonyl-[acyl-carrier protein] (R01626, EC 2.3.1.39). Catalysed by [acyl-carrier-protein] S-malonyltransferase: AK972_1369.
Step 3: From the substrate of step 1: Acetyl-CoA <=> Acetyl-[acyl-carrier protein]. Reaction R01624. No gene is listed for this step.
Step 4: Acetyl-[acyl-carrier protein] + Malonyl-[acyl-carrier protein] <=> Acetoacetyl-[acp]. Reaction R04355 (AK972_1596, AK972_5492, AK972_1372, AK972_2442, AK972_5495), as in step 1 of module M00083.
* Alternative to steps 3-4: Acetyl-CoA + Malonyl-[acyl-carrier protein] <=> Acetoacetyl-[acp]. Acetyl-CoA + Malonyl-[acyl-carrier protein] <=> Acetoacetyl-[acp] + CoA + CO2 (R10707, EC 2.3.1.180). Catalysed by 3-oxoacyl-[acyl-carrier-protein] synthase III: AK972_1469, AK972_4075.

dTDP-L-Rha biosynthesis, Glc-1P => dTDP-L-Rha (module M00793, complete in this genome):
Step 1: D-Glucose 1-phosphate <=> dTDP-glucose. dTTP + D-Glucose 1-phosphate <=> Diphosphate + dTDP-glucose (R02328, EC 2.7.7.24). Catalysed by glucose-1-phosphate thymidylyltransferase: AK972_5659.
Step 2: dTDP-glucose <=> dTDP-4-oxo-6-deoxy-D-glucose. dTDP-glucose <=> dTDP-4-oxo-6-deoxy-D-glucose + H2O (R06513, EC 4.2.1.46). Catalysed by dTDP-glucose 4,6-dehydratase: AK972_5658.
Step 3: dTDP-4-oxo-6-deoxy-D-glucose <=> dTDP-4-dehydro-beta-L-rhamnose (R06514, EC 5.1.3.13). Catalysed by dTDP-4-dehydrorhamnose 3,5-epimerase: AK972_5660.
Step 4: dTDP-4-dehydro-beta-L-rhamnose <=> dTDP-L-rhamnose. dTDP-L-rhamnose + NADP+ <=> dTDP-4-dehydro-beta-L-rhamnose + NADPH + H+ (R02777, EC 1.1.1.133). Catalysed by dTDP-4-dehydrorhamnose reductase: AK972_0445, AK972_5661.

Lipoic acid biosynthesis, plants and bacteria, octanoyl-ACP => dihydrolipoyl-E2/H (module M00881, complete in this genome):
Step 1: Octanoyl-[acp] <=> [Lipoyl-carrier protein E2]-N6-octanoyl-L-lysine. Octanoyl-[acp] + Lipoyl-carrier protein E2 <=> [Lipoyl-carrier protein E2]-N6-octanoyl-L-lysine + Acyl-carrier protein (R12427, EC 2.3.1.181). Catalysed by lipoyl(octanoyl) transferase: AK972_0509.
Step 2: [Lipoyl-carrier protein E2]-N6-octanoyl-L-lysine <=> Enzyme N6-(dihydrolipoyl)lysine. [Lipoyl-carrier protein E2]-N6-octanoyl-L-lysine + [Fe-S] cluster scaffold protein carrying a [4Fe-4S]2+ cluster + 2 S-Adenosyl-L-methionine + 2 Reduced [2Fe-2S] ferredoxin + 8 H+ <=> Enzyme N6-(dihydrolipoyl)lysine + [Fe-S] cluster scaffold protein + 2 Hydrogen sulfide + 4 Fe2+ + 2 L-Methionine + 2 5'-Deoxyadenosine + 2 Oxidized [2Fe-2S] ferredoxin (R12423, EC 2.8.1.8). Catalysed by lipoyl synthase: AK972_0510.
Step 3: From the substrate of step 1: Octanoyl-[acp] <=> [Glycine cleavage system H]-N6-octanoyl-L-lysine. Octanoyl-[acp] + Glycine cleavage system H <=> [Glycine cleavage system H]-N6-octanoyl-L-lysine + Acyl-carrier protein (R12428, EC 2.3.1.181). Catalysed by lipoyl(octanoyl) transferase: AK972_0509.
Step 4: [Glycine cleavage system H]-N6-octanoyl-L-lysine <=> Dihydrolipoylprotein. [Glycine cleavage system H]-N6-octanoyl-L-lysine + [Fe-S] cluster scaffold protein carrying a [4Fe-4S]2+ cluster + 2 S-Adenosyl-L-methionine + 2 Reduced [2Fe-2S] ferredoxin + 8 H+ <=> Dihydrolipoylprotein + [Fe-S] cluster scaffold protein + 2 Hydrogen sulfide + 4 Fe2+ + 2 L-Methionine + 2 5'-Deoxyadenosine + 2 Oxidized [2Fe-2S] ferredoxin (R12424, EC 2.8.1.8). Catalysed by lipoyl synthase: AK972_0510.

Hydroxyproline degradation, trans-4-hydroxy-L-proline => 2-oxoglutarate (module M00948, complete in this genome):
Step 1: Hydroxyproline <=> cis-4-Hydroxy-D-proline (R03296, EC 5.1.1.8). Catalysed by 4-hydroxyproline epimerase: AK972_3853.
Step 2: cis-4-Hydroxy-D-proline <=> 1-Pyrroline-4-hydroxy-2-carboxylate. cis-4-Hydroxy-D-proline + Acceptor <=> 1-Pyrroline-4-hydroxy-2-carboxylate + Reduced acceptor (R11428, EC 1.5.99.-). Catalysed by D-hydroxyproline dehydrogenase: AK972_3856.
Step 3: 1-Pyrroline-4-hydroxy-2-carboxylate <=> 2,5-Dioxopentanoate. 1-Pyrroline-4-hydroxy-2-carboxylate + H2O <=> 2,5-Dioxopentanoate + Ammonia (R02280, EC 3.5.4.22). Catalysed by 1-pyrroline-4-hydroxy-2-carboxylate deaminase: AK972_3854.
Step 4: 2,5-Dioxopentanoate <=> 2-Oxoglutarate. 2,5-Dioxopentanoate + NADP+ + H2O <=> 2-Oxoglutarate + NADPH + H+ (R00264, EC 1.2.1.26, 1.2.1.3). Catalysed by aldehyde dehydrogenase (NAD+): AK972_1743, AK972_1748; 2,5-dioxopentanoate dehydrogenase: AK972_2896, AK972_3855.

Guanine ribonucleotide degradation, GMP => Urate (module M00959, complete in this genome):
Step 1: GMP <=> Guanosine. GMP + H2O <=> Guanosine + Orthophosphate (R01227, EC 3.1.3.5, 3.1.3.-). Catalysed by 5'-nucleotidase: AK972_4116; 5'/3'-nucleotidase: AK972_4692; GMP/IMP 5'-nucleotidase: AK972_5667.
Step 2: Guanosine <=> Guanine. Guanosine + Orthophosphate <=> Guanine + alpha-D-Ribose 1-phosphate (R02147, EC 2.4.2.1). Catalysed by purine-nucleoside/S-methyl-5'-thioadenosine phosphorylase / adenosine deaminase: AK972_0630, AK972_5073; purine/pyrimidine-nucleoside phosphorylase: AK972_1686.
Step 3: Guanine <=> Xanthine. Guanine + H2O <=> Xanthine + Ammonia (R01676, EC 3.5.4.3). Catalysed by guanine deaminase: AK972_4299, AK972_5732.
Step 4: Xanthine <=> Urate. Reaction R02103 (AK972_0577, AK972_0576, AK972_4296, AK972_4297, AK972_0575), as in step 7 of module M00958.

UDP-MurNAc biosynthesis, anhMurNAc => UDP-MurNAc (module M00996, complete in this genome):
Step 1: 1,6-Anhydro-N-acetyl-beta-muramate <=> N-Acetylmuramic acid 6-phosphate. ATP + 1,6-Anhydro-N-acetyl-beta-muramate + H2O <=> ADP + N-Acetylmuramic acid 6-phosphate (R12755, EC 2.7.1.170). Catalysed by anhydro-N-acetylmuramic acid kinase: AK972_0388.
Step 2: N-Acetylmuramic acid 6-phosphate <=> N-Acetylmuramate. N-Acetylmuramic acid 6-phosphate + H2O <=> N-Acetylmuramate + Orthophosphate (R11785, EC 3.1.3.105). Catalysed by N-acetyl-D-muramate 6-phosphate phosphatase: AK972_4175.
Step 3: N-Acetylmuramate <=> N-Acetylmuramic acid alpha-1-phosphate. N-Acetylmuramate + ATP <=> N-Acetylmuramic acid alpha-1-phosphate + ADP (R11024, EC 2.7.1.221). Catalysed by N-acetylmuramate 1-kinase: AK972_0359.
Step 4: N-Acetylmuramic acid alpha-1-phosphate <=> UDP-N-acetylmuramate. N-Acetylmuramic acid alpha-1-phosphate + UTP <=> UDP-N-acetylmuramate + Diphosphate (R11025, EC 2.7.7.99). Catalysed by N-acetyl-alpha-D-muramate 1-phosphate uridylyltransferase: AK972_0360.

Serine biosynthesis, glycerate-3P => serine (module M00020, complete in this genome):
Step 1: 3-Phospho-D-glycerate <=> 3-Phosphonooxypyruvate. 3-Phospho-D-glycerate + NAD+ <=> 3-Phosphonooxypyruvate + NADH + H+ (R01513, EC 1.1.1.95). Catalysed by D-3-phosphoglycerate dehydrogenase / 2-oxoglutarate reductase: AK972_0102.
Step 2: 3-Phosphonooxypyruvate <=> O-Phospho-L-serine. O-Phospho-L-serine + 2-Oxoglutarate <=> 3-Phosphonooxypyruvate + L-Glutamate (R04173, EC 2.6.1.52). Catalysed by phosphoserine aminotransferase: AK972_4170.
